AGORA2 Escherichia coli 89 0511: ROS detoxification
Organism: Escherichia coli 89 0511
3 reactions and 12 genes.

1. Superoxide Dismutase, EC 1.15.1.1
   2 H+ + 2 superoxide => Hydrogen peroxide + O2  (cytosol)
   Genes: BE19_RS02095 or (WP_000007283.1 or BE19_RS14220) or (BE19_RS14265 or BE19_RS18935) or WP_001297064.1 or WP_001296937.1

2. hydrogen peroxide reductase (thioredoxin), EC 1.11.1.7
   Hydrogen peroxide + Reduced thioredoxin => 2 H2O + Oxidized thioredoxin  (cytosol)
   Genes: BE19_RS03200

3. Hydrogen-Peroxide:Hydrogen-Peroxide Oxidoreductase Ec:1.11.1.6
   2 Hydrogen peroxide => 2 H2O + O2  (cytosol)
   Genes: (BE19_RS02820 or BE19_RS13855 or BE19_RS19095 or WP_000488340.1) or (WP_000488340.1 or BE19_RS19095 or BE19_RS13855 or BE19_RS02820)